# Cardiolipin Biosynthesis CL(i-15:0/18:0/a-21:0/22:0) (SMP0698611)

Organism: Rattus norvegicus
Category: Metabolite Pathway / Metabolic
Propagated by homology from SMP0240425

## Summary
Cardiolipin (CL) is an important component of the inner mitochondrial membrane where it constitutes about 20% of the total lipid composition. It is essential for the optimal function of numerous enzymes that are involved in mitochondrial energy metabolism (Wikipedia). Cardiolipin biosynthesis occurs mainly in the mitochondria, but there also exists an alternative synthesis route for CDP-diacylglycerol that takes place in the endoplasmic reticulum. This second route may supplement this pathway. All membrane-localized enzymes are coloured dark green in the image. First, dihydroxyacetone phosphate (or glycerone phosphate) from glycolysis is used by the cytosolic enzyme glycerol-3-phosphate dehydrogenase [NAD(+)] to synthesize sn-glycerol 3-phosphate. Second, the mitochondrial outer membrane enzyme glycerol-3-phosphate acyltransferase esterifies an acyl-group to the sn-1 position of sn-glycerol 3-phosphate to form 1-acyl-sn-glycerol 3-phosphate (lysophosphatidic acid or LPA). Third, the enzyme 1-acyl-sn-glycerol-3-phosphate acyltransferase converts LPA into phosphatidic acid (PA or 1,2-diacyl-sn-glycerol 3-phosphate) by esterifying an acyl-group to the sn-2 position of the glycerol backbone. PA is then transferred to the inner mitochondrial membrane to continue cardiolipin synthesis. Fourth, magnesium-dependent phosphatidate cytidylyltransferase catalyzes the conversion of PA into CDP-diacylglycerol. Fifth, CDP-diacylglycerol--glycerol-3-phosphate 3-phosphatidyltransferase synthesizes phosphatidylglycerophosphate (PGP). Sixth, phosphatidylglycerophosphatase and protein-tyrosine phosphatase dephosphorylates PGP to form phosphatidylglycerol (PG). Last, cardiolipin synthase catalyzes the synthesis of cardiolipin by transferring a phosphatidyl group from a second CDP-diacylglycerol to PG. It requires a divalent metal cation cofactor.

## References
PMID 15057822, PMID 22673903, PMID 15489334, PMID 15632090